purine nucleobases degradation II (anaerobic) in Pseudomonas putida KT2440
Subsystem of RA7 (SystemsBioinformatics/pub-data), a genome-scale metabolic model of Pseudomonas putida KT2440. It holds 9 reactions and 15 genes.

- L-serine → 2-aminoprop-2-enoate + H+ + H2O in the system. L-serine dehydratase;L-serine deaminase;L-serine ammonia-lyase, encoded by PP_0297 or PP_0987 or PP_2930 or PP_3144.
- acetyl-CoA + phosphate ⇌ acetyl phosphate + CoA in the system. phosphotransacetylase;phosphate acetyltransferase (EC 2.3.1.8), encoded by PP_0774.
- acetate + ATP ⇌ acetyl phosphate + ADP in the system. acetate kinase (EC 2.7.2.1), encoded by PP_1457.
- guanine + H+ + H2O → ammonium + xanthine in the system. guanine deaminase (EC 3.5.4.3), encoded by PP_4281.
- 2-iminopropanoate + H+ + H2O → ammonium + pyruvate in the system. 2-iminopropanoate deaminase (EC 3.5.99.10), encoded by PP_5303.
- (-)CH2H4folate + NADP+ ⇌ 5-10-METHENYL-THF-GLU-N + NADPH in the system. 5,10-methylenetetrahydrofolate:NADP+ oxidoreductase;methylenetetrahydrofolate dehydrogenase;NADP-dependent methylenetetrahydrofolate dehydrogenase;NADP-dependent methylene tetrahydrofolate dehydrogenase;NADP+-dependent methylenetetrahydrofolate dehydrogenase (EC 1.5.1.5), encoded by PP_1945 or PP_2265.
- 5-10-METHENYL-THF-GLU-N + H2O ⇌ FORMYL-THF-GLU-N + H+ in the system. 5,10-methenyl-tetrahydropteroyl-[gamma-Glu] 5-hydrolase (decyclizing);methenyl tetrahydrofolate cyclohydrolase;5,10-methenyltetrahydrofolate 5-hydrolase (decyclizing);methenyltetrahydrofolate cyclohydrolase (EC 3.5.4.9), encoded by PP_1945 or PP_2265.
- FORMYL-THF-GLU-N + H2O → formate + H+ + H4PteGlun in the system. formyltetrahydrofolate deformylase;10-formyltetrahydrofolate hydrolase (EC 3.5.1.10), encoded by PP_0327 or PP_1367 or PP_1943.
- L-serine + H4PteGlun ⇌ glycine + (-)CH2H4folate + H2O in the system. 5,10-methylenetetrahydrofolate:glycine hydroxymethyltransferase;serine hydroxymethyltransferase (EC 2.1.2.1), encoded by PP_0322 or PP_0671.

Genes: PP_0297, PP_0987, PP_2930, PP_3144, PP_1945, PP_2265, PP_0774, PP_0322, PP_0671, PP_1457, PP_0327, PP_1367, PP_1943, PP_4281, PP_5303